HOT1A3_2OrMore_nogap_model_SEED_model (wosnat/HOT1A3-model): Glycerolipid metabolism
Organism: an organism or community that the file does not name
5 reactions and 10 genes.
The model file names no subsystems; reactions are grouped by the subsystem or pathway that their identifiers have in BiGG, VMH, KEGG or MetaCyc, so a group may be only a fragment of its pathway.

- ATP + Glycerol => ADP + H+ + Glycerol-3-phosphate in the cytosol_0. ATP:glycerol 3-phosphotransferase (EC 2.7.1.30), encoded by ACZ81_RS01015.
- H+ + Glycerol-3-phosphate + Acyl-CoA => CoA + 1-Acyl-sn-glycerol 3-phosphate in the cytosol_0. acyl-CoA:sn-glycerol-3-phosphate 1-O-acyltransferase (EC 2.3.1.15), encoded by ACZ81_RS03290 or ACZ81_RS19590.
- NAD + Glycerol <=> NADH + H+ + D-Glyceraldehyde in the cytosol_0. Glycerol:NAD+ oxidoreductase (EC 1.1.1.-, 1.1.1.1, 1.1.1.21), encoded by ACZ81_RS02770 or ACZ81_RS15785 or ACZ81_RS07000 or ACZ81_RS01595.
- H2O + NAD + D-Glyceraldehyde => NADH + 2 H+ + Glycerate in the cytosol_0. D-Glyceraldehyde:NAD+ oxidoreductase (EC 1.2.1.3), encoded by ACZ81_RS02375 or ACZ81_RS15990.
- H2O + DGDG <=> Galactose + MGDG in the cytosol_0. Digalactosyl-diacylglycerol galactohydrolase (EC 3.2.1.22), encoded by ACZ81_RS01000.

Genes: ACZ81_RS01015, ACZ81_RS02770, ACZ81_RS15785, ACZ81_RS07000, ACZ81_RS01595, ACZ81_RS03290, ACZ81_RS19590, ACZ81_RS01000, ACZ81_RS02375, ACZ81_RS15990